# Sesquiterpenoid and triterpenoid biosynthesis - Methylorubrum extorquens AM1
KEGG pathway mea00909
Organism: Methylorubrum extorquens AM1 (Prokaryotes > Bacteria > Alphaproteobacteria > Methylorubrum)
Derived from the reference map by orthology, which does not show that the pathway is active here.
Class: Metabolism > Metabolism of terpenoids and polyketides

Reactions
  Squalene <=> Diploptene (R07322, EC 5.4.99.17). Catalysed by squalene-hopene/tetraprenyl-beta-curcumene cyclase: shc (Mex_1p1818).
  Squalene => Diplopterol. Squalene + H2O <=> Diplopterol (R07323, EC 4.2.1.129). Catalysed by squalene-hopene/tetraprenyl-beta-curcumene cyclase: shc.
